Selenocompound metabolism in Chlamydophila pneumoniae J138
Subsystem of Path2Models BMID000000141010, a genome-scale metabolic model of Chlamydophila pneumoniae J138. It holds 5 reactions and 3 genes.
The model assigns no subsystems; reactions are grouped by the KEGG pathway of their KEGG reaction, so a group may be only a fragment of its pathway. Arrows are two-way because the pipeline did not curate directions.

1. Hydrogen selenide:NADP+ oxidoreductase (MNXR15372_i), EC 1.8.1.2, 1.8.1.9
   2 H(+) + 3 H2O + 3 NADP(+) + hydrogen selenide <=> 5 H(+) + selenous acid + 3 NADPH  (intracellular)
   Genes: CPj0314

2. Selenomethionine:tRNAMet ligase (AMP-forming) (MNXR59708_i), EC 6.1.1.10
   diphosphate(3-) + AMP + Sem-tRNA(Met) <=> L-selenomethionine + ATP + tRNA(Met)  (intracellular)
   Genes: CPj0122

3. L-selenocysteine selenide-lyase (L-alanine-forming) (MNXR57189_i), EC 4.4.1.16
   H(+) + L-alanine zwitterion + an oxidized electron acceptor + hydrogen selenide <=> AH2 + L-selenocysteine zwitterion  (intracellular)
   Genes: CPj0689

4. Se-methyl-L-selenocysteine methaneselenol-lyase (deaminating; pyruvate-forming) (MNXR61123_i), EC 4.4.1.16
   H2O + Se-methyl-L-selenocysteine zwitterion <=> NH4(+) + pyruvate + methylselenol  (intracellular)
   Genes: CPj0689

5. methaneselenol:NADP+ oxidoreductase (MNXR61128_i), EC 1.8.1.9
   2 H2O + 2 NADP(+) + methylselenol <=> 2 H(+) + Methylselenic acid + 2 NADPH  (intracellular)
   Genes: CPj0314

Genes: CPj0314, CPj0122, CPj0689